AGORA2 Salmonella enterica subsp enterica serovar Enteritidis str 58 6482: Sulfur metabolism
Organism: Salmonella enterica subsp enterica serovar Enteritidis str 58 6482
6 reactions and 8 genes.

1. Adenosine phosphosulfate reductase (Menaquinol), EC 1.8.4.8
   Menaquinol 8 + Phosphoadenosine phosphosulfate => 2 H+ + Menaquinone 8 + adenosine 3,5-bismonophosphate(4-) + Sulfite  (cytosol)
   Genes: 1116476.3.2470_12.peg

2. sulfite reductase (NADPH2), EC 1.8.1.2
   5 H+ + 3 NADPH + Sulfite => 3 H2O + Hydrogen sulfide + 3 NADP+  (cytosol)
   Genes: 1116476.3.2471_14.peg or 1116476.3.2472_15.peg

3. Thiosulfate Sulfurtransferase, EC 2.8.1.1
   hydrogen cyanide + thiosulfate(2-) <=> H+ + Sulfite + thiocyanate  (cytosol)
   Genes: SEEE6482_RS31585

4. Sulfate adenyltransferase, EC 2.7.7.4
   ATP + GTP + H2O + sulfate => 5-adenylyl sulfate(2-) + GDP + phosphate + Diphosphate  (cytosol)
   Genes: SEEE6482_RS35860 and SEEE6482_RS35855

5. AMP,sulfite:thioredoxin-disulfide oxidoreductase(adenosine-5-phosphosulfate-forming), EC 1.8.4.10
   H2O + Phosphoadenosine phosphosulfate + Reduced thioredoxin => AMP + 2 H+ + phosphate + Sulfite + Oxidized thioredoxin  (cytosol)
   Genes: unknown gene and SEEE6482_RS35910

6. Thioredoxin reductase (EC 1.8.1.9)
   H+ + NADPH + Oxidized thioredoxin <=> NADP+ + Reduced thioredoxin  (cytosol)
   Genes: SEEE6482_RS27085

Genes: 1116476.3.2470_12.peg, SEEE6482_RS35910, SEEE6482_RS35860, SEEE6482_RS35855, 1116476.3.2471_14.peg, 1116476.3.2472_15.peg, SEEE6482_RS31585, SEEE6482_RS27085